One subsystem of AGORA2 Clostridioides difficile QCD 97b34, a genome-scale metabolic model of Clostridioides difficile QCD 97b34, version 2.01: 15 reactions and 17 genes.

1. ATP phosphoribosyltransferase, EC 2.4.2.17
   ATP + 5-Phospho-alpha-D-ribose 1-diphosphate -> Diphosphate + 1-(5-Phosphoribosyl)-ATP  (cytosol)
   Genes: 479833.4.1088_2.peg

2. phosphoribosyl-ATP pyrophosphatase, EC 3.6.1.31
   H2O + 1-(5-Phosphoribosyl)-ATP -> H+ + Diphosphate + 1-(5-Phosphoribosyl)-AMP  (cytosol)
   Genes: 479833.4.1095_5_4.peg

3. phosphoribosyl-AMP cyclohydrolase, EC 3.5.4.19
   H2O + 1-(5-Phosphoribosyl)-AMP -> 1-(5-Phosphoribosyl)-5-[(5-phosphoribosylamino)methylideneamino]imidazole-4-carboxamide  (cytosol)
   Genes: 479833.4.1095_5_4.peg

4. 1-(5-phosphoribosyl)-5-[(5-phosphoribosylamino)methylideneamino)imidazole-4-carboxamide isomerase, EC 5.3.1.16
   1-(5-Phosphoribosyl)-5-[(5-phosphoribosylamino)methylideneamino]imidazole-4-carboxamide <-> 5-[(5-phospho-1-deoxyribulos-1-ylamino)methylideneamino]-1-(5-phosphoribosyl)imidazole-4-carboxamide  (cytosol)
   Genes: 479833.4.1093_6.peg

5. Imidazole-glycerol-3-phosphate synthase, EC 2.4.2.-
   L-glutamine + 5-[(5-phospho-1-deoxyribulos-1-ylamino)methylideneamino]-1-(5-phosphoribosyl)imidazole-4-carboxamide -> 5-Amino-1-(5-Phospho-D-ribosyl)imidazole-4-carboxamide + D-erythro-1-(Imidazol-4-yl)glycerol 3-phosphate + L-glutamate + H+  (cytosol)
   Genes: 479833.4.1092_7.peg

6. imidazoleglycerol-phosphate dehydratase, EC 4.2.1.19
   D-erythro-1-(Imidazol-4-yl)glycerol 3-phosphate -> H2O + 3-(Imidazol-4-yl)-2-oxopropyl phosphate  (cytosol)
   Genes: 479833.4.1091_8.peg

7. Histidinol-phosphate aminotransferase (EC 2.6.1.9)
   2-Oxoglutarate + L-Histidinol phosphate <-> L-glutamate + 3-(Imidazol-4-yl)-2-oxopropyl phosphate  (cytosol)
   Genes: 479833.4.1090_9.peg

8. formimidoylglutamase, EC 3.5.3.8
   N-Formimidoyl-L-glutamate + H2O + H+ -> Formamide + L-glutamate  (cytosol)
   Genes: QAD_RS0201655 or QAD_RS0204600

9. histidinol-phosphatase, EC 3.1.3.15
   H2O + L-Histidinol phosphate -> L-Histidinol + phosphate  (cytosol)
   Genes: 479833.4.1780_11.peg or 479833.4.297_11.peg

10. histidinol dehydrogenase, EC 1.1.1.23
   H2O + L-Histidinol + 2 NAD+ -> 3 H+ + L-histidine + 2 NADH  (cytosol)
   Genes: 479833.4.1190_15.peg

11. Histidase, EC 4.3.1.3
   L-histidine -> Ammonium + Urocanate  (cytosol)
   Genes: WP_009889870.1

12. L-histidinol:NAD+ oxidoreductase
   L-Histidinol + NAD+ <-> H+ + L-Histidinal + NADH  (cytosol)
   Genes: (hisD or QAD_RS0208350) or (QAD_RS0208350 or hisD)

13. L-histidinal:NAD+ oxidoreductase
   H2O + L-Histidinal + NAD+ -> 2 H+ + L-histidine + NADH  (cytosol)
   Genes: (hisD or QAD_RS0208350) or (QAD_RS0208350 or hisD)

14. Imidazole Acetaldeyde Dehydrogenase, EC 1.2.1.3
   H2O + imidazole-4-acetaldehyde + NAD+ -> 2 H+ + imidazol-4-ylacetate + NADH  (cytosol)
   Genes: QAD_RS0211345 or WP_009893523.1

15. N-Formyl-L-aspartate amidohydrolase
   H2O + N-Formyl-L-aspartate <-> L-aspartate + Formate  (cytosol)
   Genes: QAD_RS0207035

Subsystem: Histidine metabolism